A KEGG organism pathway
Organism: Microcystis sp. MC19 (Prokaryotes > Bacteria > Cyanobacteriota > Microcystis)
Projected from a reference pathway through KEGG orthologs, so not all of it need apply to this organism.
Only part of this genome's gene assignments is listed here.

[Reactions]
* Adenylyl sulfate => 3'-Phosphoadenylyl sulfate. ATP + Adenylyl sulfate <=> ADP + 3'-Phosphoadenylyl sulfate (R00509, EC 2.7.1.25). Catalysed by adenylylsulfate kinase: B5D77_03070.
* Hydrogen sulfide => L-Cysteine. O-Acetyl-L-serine + Hydrogen sulfide <=> L-Cysteine + Acetate (R00897, EC 2.5.1.47). Catalysed by cysteine synthase: B5D77_12455.

The pathway described above: Sulfur cycle - Microcystis sp. MC19
KEGG pathway miq01320
Class: Pathway map

[Modules complete in this genome]
* Cysteine biosynthesis, serine => cysteine (M00021)
* Assimilatory sulfate reduction, sulfate => H2S (M00176)
